# Cardiolipin Biosynthesis CL(i-13:0/14:0/i-21:0/a-25:0) (SMP0677703)

Organism: Rattus norvegicus
Category: Metabolite Pathway / Metabolic
Propagated by homology from SMP0231629

## Description
Cardiolipin (CL) is an important component of the inner mitochondrial membrane where it constitutes about 20% of the total lipid composition. It is essential for the optimal function of numerous enzymes that are involved in mitochondrial energy metabolism (Wikipedia). Cardiolipin biosynthesis occurs mainly in the mitochondria, but there also exists an alternative synthesis route for CDP-diacylglycerol that takes place in the endoplasmic reticulum. This second route may supplement this pathway. All membrane-localized enzymes are coloured dark green in the image. First, dihydroxyacetone phosphate (or glycerone phosphate) from glycolysis is used by the cytosolic enzyme glycerol-3-phosphate dehydrogenase [NAD(+)] to synthesize sn-glycerol 3-phosphate. Second, the mitochondrial outer membrane enzyme glycerol-3-phosphate acyltransferase esterifies an acyl-group to the sn-1 position of sn-glycerol 3-phosphate to form 1-acyl-sn-glycerol 3-phosphate (lysophosphatidic acid or LPA). Third, the enzyme 1-acyl-sn-glycerol-3-phosphate acyltransferase converts LPA into phosphatidic acid (PA or 1,2-diacyl-sn-glycerol 3-phosphate) by esterifying an acyl-group to the sn-2 position of the glycerol backbone. PA is then transferred to the inner mitochondrial membrane to continue cardiolipin synthesis. Fourth, magnesium-dependent phosphatidate cytidylyltransferase catalyzes the conversion of PA into CDP-diacylglycerol. Fifth, CDP-diacylglycerol--glycerol-3-phosphate 3-phosphatidyltransferase synthesizes phosphatidylglycerophosphate (PGP). Sixth, phosphatidylglycerophosphatase and protein-tyrosine phosphatase dephosphorylates PGP to form phosphatidylglycerol (PG). Last, cardiolipin synthase catalyzes the synthesis of cardiolipin by transferring a phosphatidyl group from a second CDP-diacylglycerol to PG. It requires a divalent metal cation cofactor.

## References
PMID 15057822, PMID 22673903, PMID 15489334, PMID 15632090